One subsystem of gimme_rna_output (diCenzo-GC/Tn-Core), a genome-scale metabolic model of an organism or community that the file does not name: 3 reactions and 3 genes.
The model file names no subsystems; reactions are grouped by the subsystem or pathway that their identifiers have in BiGG, VMH, KEGG or MetaCyc, so a group may be only a fragment of its pathway.

1. L-Glutamate racemase, EC 5.1.1.3
   L-Glutamate <-> D-Glutamate  (cytosol)
   Genes: smc00483
   Note: PROTEIN_ASSOCIATION:murI;KEGG_RID:R00260;PROTEIN_CLASS:5.1.1.3

2. UDP-N-acetylmuramoyl-L-alanine:D-glutamate ligase(ADP-forming), EC 6.3.2.9
   ATP + D-Glutamate + UDP-N-acetylmuramoyl-L-alanine -> H+ + ADP + Phosphate + UDP-N-acetylmuramoyl-L-alanyl-D-glutamate  (cytosol)
   Genes: smc01864
   Note: PROTEIN_ASSOCIATION:murD;KEGG_RID:R02783;PROTEIN_CLASS:6.3.2.9

3. UDP-N-acetylmuramate:L-alanine ligase (ADP-forming), EC 6.3.2.8
   ATP + L-Alanine + UDP-MurNAc -> H+ + ADP + Phosphate + UDP-N-acetylmuramoyl-L-alanine  (cytosol)
   Genes: smc01867
   Note: PROTEIN_ASSOCIATION:murC;KEGG_RID:R03193;PROTEIN_CLASS:6.3.2.8

Genes: smc00483, smc01867, smc01864

Subsystem: D-Glutamine and D-glutamate metabolism